Shewanella_baltica_S4_bc04_testmultiplegenomes (TheMEMOLab/SalmonMicrobialGenomeAtlas_SMGA), a genome-scale metabolic model of Shewanella baltica: subsystems with one or two reactions

Aminobenzoate degradation
1. 4-Nitrophenyl phosphate phosphohydrolase (4NTPPH2)
   4-nitrophenyl phosphate(2-) + H2O -> H+ + phosphate + 4-Hydroxynitrobenzene, p-Nitrophenol  (cytosol)
   Genes: Shewanella_baltica_S4_bc04__testmultiplegenomes.RAST.CDS.2705 or Shewanella_baltica_S4_bc04__testmultiplegenomes.RAST.CDS.4998 or Shewanella_baltica_S4_bc04__testmultiplegenomes.RAST.CDS.5602 or Shewanella_baltica_S4_bc04__testmultiplegenomes.RAST.CDS.4999 or Shewanella_baltica_S4_bc04__testmultiplegenomes.RAST.CDS.4852

Ascorbate and aldarate metabolism
1. L-Arabinono-1,4-lactone lactonohydrolase (AB14LACH)
   L-Arabinono-1,4-lactone + H2O <-> L-Arabinonate + H+  (cytosol)
   Genes: Shewanella_baltica_S4_bc04__testmultiplegenomes.RAST.CDS.2945

Caprolactam degradation
1. epsilon-Caprolactone lactonohydrolase (EPSLNCLLH)
   H2O + hexano-6-lactone <-> 6-Hydroxyhexanoate + H+  (cytosol)
   Genes: Shewanella_baltica_S4_bc04__testmultiplegenomes.RAST.CDS.4015

Methane metabolism
1. formaldehyde dehydrogenase (FALDH2), EC 1.1.1, 1.1.1.284
   hydroxymethylglutathione + NAD+ <-> S-formylglutathionate(1-) + H+ + NADH  (cytosol)
   Genes: Shewanella_baltica_S4_bc04__testmultiplegenomes.RAST.CDS.2655
2. S-(hydroxymethyl)glutathione:NADP+ oxidoreductase (SHMGTyOX)
   S-(hydroxymethyl)glutathione(1-) + NADP+ <-> S-formylglutathionate(1-) + H+ + NADPH  (cytosol)
   Genes: Shewanella_baltica_S4_bc04__testmultiplegenomes.RAST.CDS.2655

Nucleotide sugar metabolism
1. Glucose-1-Phosphate Thymidylyltransferase (G1PTT), EC 2.7.7.24
   dTTP + D-Glucose 1-phosphate + H+ -> dTDP-glucose(2-) + Diphosphate  (cytosol)
   Genes: Shewanella_baltica_S4_bc04__testmultiplegenomes.RAST.CDS.5886 or Shewanella_baltica_S4_bc04__testmultiplegenomes.RAST.CDS.1967
2. DTDPglucose 4, 6-Dehydratase (TDPGDH), EC 4.2.1.46
   dTDP-glucose(2-) -> dTDP-4-dehydro-6-deoxy-alpha-D-glucose(2-) + H2O  (cytosol)
   Genes: Shewanella_baltica_S4_bc04__testmultiplegenomes.RAST.CDS.5887

Miscellaneous
1. Carboxylic Acid Dissociation (H2CO3D)
   CO2 + H2O <-> H+ + Bicarbonate  (cytosol)
   Genes: Shewanella_baltica_S4_bc04__testmultiplegenomes.RAST.CDS.2725

Geraniol degradation
1. 3-hydroxy-3-(4-methylpent-3-en-1-yl)glutaryl-CoA acetate-lyase (HMPGCOAAL)
   3-Hydroxy-3-(4-methylpent-3-en-1-yl)glutaryl-CoA <-> 7-Methyl-3-oxo-6-octenoyl-CoA + Acetate  (cytosol)
   Genes: Shewanella_baltica_S4_bc04__testmultiplegenomes.RAST.CDS.2011 or Shewanella_baltica_S4_bc04__testmultiplegenomes.RAST.CDS.2010

Biosynthesis of siderophore group nonribosomal peptides
1. isochorismatase (ICHORT), EC 3.3.2.1
   H2O + Isochorismate -> 2,3-Dihydro-2,3-dihydroxybenzoate + Pyruvate  (cytosol)
   Genes: Shewanella_baltica_S4_bc04__testmultiplegenomes.RAST.CDS.923 or Shewanella_baltica_S4_bc04__testmultiplegenomes.RAST.CDS.750

Histone phosphorylation
1. Protein-N(pai)-phosphohistidine:sugar N(pai)-phosphotransferase (PPHNPPT)
   galactitol + Protein N-pros-phosphohistidine -> Galactitol 1-phosphate + Protein histidine  (cytosol)
   Genes: Shewanella_baltica_S4_bc04__testmultiplegenomes.RAST.CDS.2353

Selenoamino acid metabolism
1. Selenomethionine Adenosyltransferase (SELMETAT), EC 2.5.1.6
   ATP + H2O + selenomethionine -> phosphate + Diphosphate + Se-Adenosylselenomethionine  (cytosol)
   Genes: Shewanella_baltica_S4_bc04__testmultiplegenomes.RAST.CDS.1164
2. Selenophosphate Synthase (SELNPS), EC 2.7.9.3
   ATP + H2O + Selenide -> AMP + phosphate + Selenophosphate  (cytosol)
   Genes: Shewanella_baltica_S4_bc04__testmultiplegenomes.RAST.CDS.317